AGORA2 Campylobacter coli Z163: Flavonoid, isoflavonoid, and polyphenol metabolism
Organism: Campylobacter coli Z163
15 reactions and 9 genes.

1. Gamma-Coniceine reductase
   gamma-Coniceine + NADPH ⇌ Coniine + NADP+  (cytosol)
   Genes: WP_002781192.1

2. hydroxycinnamoyl-CoA:anthocyanidin 3,5-diglucoside 5-O-glucoside-6-O-hydroxycinnamoyltransferase
   Caffeoyl-CoA + Pelargonidin 3,5-di-beta-D-glucoside ⇌ CoA + H+ + Pelargonidin 3-glucoside 5-caffeoylglucoside  (cytosol)
   Genes: CCO100_RS01155

3. hydroxycinnamoyl-CoA:anthocyanidin 3,5-diglucoside 5-O-glucoside-6-O-hydroxycinnamoyltransferase
   Caffeoyl-CoA + Delphinidin 3,5-diglucoside ⇌ CoA + Delphinidin 3-glucoside 5-caffoyl-glucoside + H+  (cytosol)
   Genes: CCO100_RS01155

4. hydroxycinnamoyl-CoA:anthocyanidin 3,5-diglucoside 5-O-glucoside-6-O-hydroxycinnamoyltransferase
   4-coumaroyl-CoA(4-) + Pelargonidin 3,5-di-beta-D-glucoside ⇌ Pelargonidin 3-O-beta-D-glucoside 5-O-(6-coumaroyl-beta-D-glucoside) + CoA  (cytosol)
   Genes: CCO100_RS01155

5. hydroxycinnamoyl-CoA:anthocyanidin 3,5-diglucoside 5-O-glucoside-6-O-hydroxycinnamoyltransferase
   4-coumaroyl-CoA(4-) + Delphinidin 3,5-diglucoside ⇌ Delphinidin 3-O-beta-D-glucoside 5-O-(6-coumaroyl-beta-D-glucoside) + CoA  (cytosol)
   Genes: CCO100_RS01155

6. hydroxycinnamoyl-CoA:anthocyanidin 3,5-diglucoside 5-O-glucoside-6-O-hydroxycinnamoyltransferase
   Caffeoyl-CoA + Cyanin ⇌ Cyanidin 3-glucoside 5-caffeoylglucoside + CoA + H+  (cytosol)
   Genes: CCO100_RS01155

7. hydroxycinnamoyl-CoA:anthocyanidin 3,5-diglucoside 5-O-glucoside-6-O-hydroxycinnamoyltransferase
   4-coumaroyl-CoA(4-) + Cyanin ⇌ Cyanidin 3-O-beta-D-glucoside 5-O-(6-coumaroyl-beta-D-glucoside) + CoA  (cytosol)
   Genes: CCO100_RS01155

8. Malonyl-CoA:anthranilate N-malonyltransferase
   anthranilate + Malonyl-CoA ⇌ CoA + N-Malonylanthranilate  (cytosol)
   Genes: CCO100_RS01420

9. S-adenosyl-L-methionine:16-methoxy-2,3-dihydro-3-hydroxytabersonine N-methyltransferase
   16-Methoxy-2,3-dihydro-3-hydroxytabersonine + S-Adenosyl-L-methionine ⇌ S-Adenosyl-L-homocysteine + Deacetoxyvindoline + H+  (cytosol)
   Genes: CCO100_RS08085 or WP_002783229.1

10. S-Adenosyl-L-methionine:5,7,4-trihydroxyflavone 4-O-methyltransferase
   S-Adenosyl-L-methionine + Apigenin ⇌ Acacetin + S-Adenosyl-L-homocysteine + H+  (cytosol)
   Genes: CCO100_RS02785

11. (R)-mandelate:NAD+ 2-oxidoreductase
   NAD+ + (R)-Mandelate ⇌ Benzoylformate + H+ + NADH  (cytosol)
   Genes: WP_002783302.1 or CCO100_RS01865

12. (R)-(+)-Citronellal:NAD+ Oxidoreductase
   H2O + NAD+ + (R)-(+)-Citronellal ⇌ Citronellate + 2 H+ + NADH  (cytosol)
   Genes: WP_002783302.1 or CCO100_RS01865

13. (S)-(-)-Citronellal:NAD+ Oxidoreductase
   H2O + NAD+ + (S)-3,7-Dimethyloct-6-enal ⇌ Citronellate + 2 H+ + NADH  (cytosol)
   Genes: WP_002783302.1 or CCO100_RS01865

14. violaxanthin-neoxanthin isomerase (epoxide-opening)
   Violaxanthin ⇌ Neoxanthin  (cytosol)
   Genes: WP_002781790.1

15. violaxanthin-neoxanthin isomerase (epoxide-opening)
   9-cis-Neoxanthin ⇌ 9-cis-Violaxanthin  (cytosol)
   Genes: WP_002781790.1